# Cardiolipin Biosynthesis CL(i-12:0/i-12:0/13:0/20:0) (SMP0430964)

Organism: Mus musculus
Category: Metabolite Pathway / Metabolic

## Reactions among these elements
1. Dihydroxyacetone phosphate + NADH => Glycerol 3-phosphate + NAD; enzyme: Glycerol-3-phosphate dehydrogenase [NAD(+)], cytoplasmic (Gpd1)
2. Isododecanoyl-CoA + Glycerol 3-phosphate => Coenzyme A + LysoPA(i-12:0/0:0); enzyme: Glycerol-3-phosphate acyltransferase
3. LysoPA(i-12:0/0:0) + Isododecanoyl-CoA => PA(i-12:0/i-12:0) + Coenzyme A; enzyme: 1-Acyl-sn-glycerol-3-phosphate acyltransferase epsilon
4. Cytidine triphosphate + PA(i-12:0/i-12:0) => Pyrophosphate + CDP-DG(i-12:0/i-12:0); enzyme: Phosphatidate cytidylyltransferase 2
5. CDP-DG(i-12:0/i-12:0) + Glycerol 3-phosphate => PGP(i-12:0/i-12:0) + Cytidine monophosphate; enzyme: CDP-diacylglycerol--glycerol-3-phosphate 3-phosphatidyltransferase, mitochondrial

## Proteins
Glycerol-3-phosphate dehydrogenase [NAD(+)], cytoplasmic (Gpd1, P13707); Glycerol-3-phosphate dehydrogenase [NAD(+)], cytoplasmic (Gpd1, Q5DTS5); 1-Acyl-sn-glycerol-3-phosphate acyltransferase epsilon (Agpat5, Q9D1E8); 1-acyl-sn-glycerol-3-phosphate acyltransferase epsilon (Agpat5, Q8CGN6); Phosphatidate cytidylyltransferase 2 (Cds2, Q99L43); Phosphatidate cytidylyltransferase 2 (Cds2, Q6NSU1); CDP-diacylglycerol--glycerol-3-phosphate 3-phosphatidyltransferase, mitochondrial (Pgs1, Q8BHF7); CDP-diacylglycerol--glycerol-3-phosphate 3-phosphatidyltransferase, mitochondrial (Pgs1, Q8R4R7); Phosphatidylglycerophosphatase and protein-tyrosine phosphatase 1 (Ptpmt1, Q66GT5); Phosphatidylglycerophosphatase and protein-tyrosine phosphatase 1 (Ptpmt1, Q9D622); Glycerol-3-phosphate acyltransferase; Cardiolipin synthase

## Genes in the diagram
Gpam, Crls1

## Metabolites
CDP-DG(i-12:0/i-12:0); Coenzyme A; Cytidine monophosphate; Cytidine triphosphate; Dihydroxyacetone phosphate; Glycerol 3-phosphate; Hydrogen Ion; Isododecanoyl-CoA; LysoPA(i-12:0/0:0); NAD; NADH; PA(i-12:0/i-12:0); PG(16:0/16:0); PGP(i-12:0/i-12:0); Phosphate; Pyrophosphate; Water

## Summary
Cardiolipin (CL) is an important component of the inner mitochondrial membrane where it constitutes about 20% of the total lipid composition. It is essential for the optimal function of numerous enzymes that are involved in mitochondrial energy metabolism (Wikipedia). Cardiolipin biosynthesis occurs mainly in the mitochondria, but there also exists an alternative synthesis route for CDP-diacylglycerol that takes place in the endoplasmic reticulum. This second route may supplement this pathway. All membrane-localized enzymes are coloured dark green in the image. First, dihydroxyacetone phosphate (or glycerone phosphate) from glycolysis is used by the cytosolic enzyme glycerol-3-phosphate dehydrogenase [NAD(+)] to synthesize sn-glycerol 3-phosphate. Second, the mitochondrial outer membrane enzyme glycerol-3-phosphate acyltransferase esterifies an acyl-group to the sn-1 position of sn-glycerol 3-phosphate to form 1-acyl-sn-glycerol 3-phosphate (lysophosphatidic acid or LPA). Third, the enzyme 1-acyl-sn-glycerol-3-phosphate acyltransferase converts LPA into phosphatidic acid (PA or 1,2-diacyl-sn-glycerol 3-phosphate) by esterifying an acyl-group to the sn-2 position of the glycerol backbone. PA is then transferred to the inner mitochondrial membrane to continue cardiolipin synthesis. Fourth, magnesium-dependent phosphatidate cytidylyltransferase catalyzes the conversion of PA into CDP-diacylglycerol. Fifth, CDP-diacylglycerol--glycerol-3-phosphate 3-phosphatidyltransferase synthesizes phosphatidylglycerophosphate (PGP). Sixth, phosphatidylglycerophosphatase and protein-tyrosine phosphatase dephosphorylates PGP to form phosphatidylglycerol (PG). Last, cardiolipin synthase catalyzes the synthesis of cardiolipin by transferring a phosphatidyl group from a second CDP-diacylglycerol to PG. It requires a divalent metal cation cofactor.

## References
PMID 3027100, PMID 3755721, PMID 3015943, PMID 1721057, PMID 16682971, PMID 16141072